One subsystem of GECKO model of TFA model of The Consensus Genome-Scale Metabolic Model of Yeast (SchubertP/DeleteriousGenes), a genome-scale metabolic model of Saccharomyces cerevisiae S288C: 19 reactions and 10 genes.

1. 5-formethyltetrahydrofolate cyclo-ligase, EC 6.3.3.2
   5-formyltetrahydrofolic acid + ATP + 1.1735 5-formyltetrahydrofolate cyclo-ligase -> 5,10-methenyl-THF + ADP + phosphate  (cytoplasm)
   Genes: FAU1

2. methenyltetrahydrofolate cyclohydrolase, EC 1.5.1.5, 3.5.4.9, 6.3.4.3
   5,10-methenyl-THF + H2O + 3.38235 C-1-tetrahydrofolate synthase, cytoplasmic -> 10-formyl-THF + H+  (cytoplasm)
   Genes: ADE3

3. formate-tetrahydrofolate ligase (rev), EC 1.5.1.5, 3.5.4.9, 6.3.4.3
   10-formyl-THF + ADP + phosphate + 10.9193 C-1-tetrahydrofolate synthase, cytoplasmic -> ATP + formate + THF + flux reverse coupling for R_FTHFLi  (cytoplasm)
   Genes: ADE3
   Evidence: PMID 10871621, 1916088, 8852837

4. formate-tetrahydrofolate ligase, EC 1.5.1.5, 3.5.4.9, 6.3.4.3
   ATP + formate + THF + 218.387 C-1-tetrahydrofolate synthase, cytoplasmic -> 10-formyl-THF + ADP + phosphate + flux forward coupling for R_FTHFLi  (cytoplasm)
   Genes: ADE3
   Evidence: PMID 10871621, 1916088, 8852837

5. methenyltetrahydrofolate cyclohydrolase (rev), EC 1.5.1.5, 3.5.4.9, 6.3.4.3
   10-formyl-THF + H+ + 3.75816 C-1-tetrahydrofolate synthase, cytoplasmic -> 5,10-methenyl-THF + H2O  (cytoplasm)
   Genes: ADE3

6. methylenetetrahydrofolate dehydrogenase (NADP), EC 1.5.1.5, 3.5.4.9, 6.3.4.3
   5,10-methenyl-THF + NADPH + 3.75816 C-1-tetrahydrofolate synthase, cytoplasmic -> 5,10-methylenetetrahydrofolate + NADP(+)  (cytoplasm)
   Genes: ADE3

7. methylenetetrahydrofolate dehydrogenase (NAD), EC 1.5.1.15
   5,10-methylenetetrahydrofolate + NAD + 1.56558 Methylenetetrahydrofolate dehydrogenase [NAD(+)] -> 5,10-methenyl-THF + NADH  (cytoplasm)
   Genes: MTD1

8. 5,10-methylenetetrahydrofolate reductase (NADPH) (iso1), EC 1.5.1.20
   2 H+ + 5,10-methylenetetrahydrofolate + NADPH + 2.07868 Methylenetetrahydrofolate reductase 2 -> 5-methyltetrahydrofolate + NADP(+) + flux forward coupling for R_MTHFR3  (cytoplasm)
   Genes: MET13
   Evidence: PMID 21623372

9. methylenetetrahydrofolate dehydrogenase (NADP) (rev), EC 1.5.1.5, 3.5.4.9, 6.3.4.3
   5,10-methylenetetrahydrofolate + NADP(+) + 3.38235 C-1-tetrahydrofolate synthase, cytoplasmic -> 5,10-methenyl-THF + NADPH  (cytoplasm)
   Genes: ADE3

10. 5,10-methylenetetrahydrofolate reductase (NADPH) (iso2), EC 1.5.1.20
   2 H+ + 5,10-methylenetetrahydrofolate + NADPH + 0.88243 Methylenetetrahydrofolate reductase 2 + 0.951701 Methylenetetrahydrofolate reductase 1 -> 5-methyltetrahydrofolate + NADP(+) + flux forward coupling for R_MTHFR3  (cytoplasm)
   Genes: MET13 and MET12
   Evidence: PMID 21623372

11. 5-formyltetrahydrofolate:10-formyltetrahydrofolate isomerase
   5-formyltetrahydrofolic acid + ATP + H2O + 1.24568 5-formyltetrahydrofolate cyclo-ligase -> 10-formyl-THF + ADP + H+ + phosphate + flux forward coupling for R_FTHFI  (cytoplasm)
   Genes: FAU1

12. 5-formethyltetrahydrofolate cyclo-ligase, EC 6.3.3.2
   5-formyltetrahydrofolic acid [mitochondrion] + ATP [mitochondrion] + 1.1735 5-formyltetrahydrofolate cyclo-ligase [cytoplasm] -> 5,10-methenyl-THF [mitochondrion] + ADP [mitochondrion] + phosphate [mitochondrion]
   Genes: FAU1

13. methenyltetrahydrifikate cyclohydrolase, EC 1.5.1.5, 3.5.4.9, 6.3.4.3
   5,10-methenyl-THF + H2O + 4.95046 C-1-tetrahydrofolate synthase, mitochondrial -> 10-formyl-THF + H+  (mitochondrion)
   Genes: MIS1

14. formate-tetrahydrofolate ligase (rev), EC 1.5.1.5, 3.5.4.9, 6.3.4.3
   10-formyl-THF [mitochondrion] + ADP [mitochondrion] + phosphate [mitochondrion] + 7.08397 C-1-tetrahydrofolate synthase, mitochondrial [mitochondrion] -> ATP [mitochondrion] + formate [mitochondrion] + THF [mitochondrion] + flux reverse coupling for R_FTHFLmi [cytoplasm]
   Genes: MIS1
   Evidence: PMID 10871621, 1916088, 8852837

15. formate-tetrahydrofolate ligase, EC 1.5.1.5, 3.5.4.9, 6.3.4.3
   ATP [mitochondrion] + formate [mitochondrion] + THF [mitochondrion] + 7.08397 C-1-tetrahydrofolate synthase, mitochondrial [mitochondrion] -> 10-formyl-THF [mitochondrion] + ADP [mitochondrion] + phosphate [mitochondrion] + flux forward coupling for R_FTHFLmi [cytoplasm]
   Genes: MIS1
   Evidence: PMID 10871621, 1916088, 8852837

16. methenyltetrahydrifikate cyclohydrolase (rev), EC 1.5.1.5, 3.5.4.9, 6.3.4.3
   10-formyl-THF + H+ + 4.95046 C-1-tetrahydrofolate synthase, mitochondrial -> 5,10-methenyl-THF + H2O  (mitochondrion)
   Genes: MIS1

17. methylenetetrahydrofolate dehydrogenase (NADP), EC 1.5.1.5, 3.5.4.9, 6.3.4.3
   5,10-methenyl-THF + NADPH + 7.57502 C-1-tetrahydrofolate synthase, mitochondrial -> 5,10-methylenetetrahydrofolate + NADP(+)  (mitochondrion)
   Genes: MIS1
   Evidence: PMID 10871621, 1916088, 8852837

18. methylenetetrahydrofolate dehydrogenase (NADP) (rev), EC 1.5.1.5, 3.5.4.9, 6.3.4.3
   5,10-methylenetetrahydrofolate + NADP(+) + 7.57502 C-1-tetrahydrofolate synthase, mitochondrial -> 5,10-methenyl-THF + NADPH  (mitochondrion)
   Genes: MIS1
   Evidence: PMID 10871621, 1916088, 8852837

19. tetrahydrofolate aminomethyltransferase, EC 1.4.4.2, 1.8.1.4, 2.1.2.10
   5,10-methenyl-THF + H2O + 0.0001 glycine cleavage complex H N6-dihydrolipoyl-L-lysine + 0.201167 Glycine cleavage system H protein, mitochondrial + 0.476012 Aminomethyltransferase, mitochondrial + 0.578142 Dihydrolipoyl dehydrogenase, mitochondrial + 2.45025 Glycine dehydrogenase -> 5-formyltetrahydrofolic acid + H+  (mitochondrion)
   Genes: GCV3 and GCV1 and LPD1 and GCV2

Subsystem: One carbon pool by folate